One subsystem of C4GEM_v3 (hageman/DigiGEM), a genome-scale metabolic model of an organism or community that the file does not name: 23 reactions.

reaction | equation | compartment | EC | gene rule | PMID
carbonic anhydrase 1, chloroplast / carbonate dehydratase 1 (CA1) | CO2 + H2O → H+ + HCO3- | cytosol | 4.2.1.1 | - | -
cyanate lyase family | Cyanate + H+ + HCO3- ⇌ CO2 + Carbamate | cytosol | 4.2.1.104 | - | -
carbonic anhydrase 1, chloroplast / carbonate dehydratase 1 (CA1) | CO2 + H2O → H+ + HCO3- | mitochondrion | 4.2.1.1 | - | -
carbonic anhydrase 1, chloroplast / carbonate dehydratase 1 (CA1) | CO2 + H2O → H+ + HCO3- | plastid | 4.2.1.1 | - | -
Carbon-dioxide:ammonia ligase | 2 ATP + CO2 + H2O + NH3 ⇌ 2 ADP + Carbamoyl phosphate + Orthophosphate | cytosol | 6.3.4.16 | - | -
Carbon-dioxide:ammonia ligase | 2 ATP + CO2 + H2O + NH3 ⇌ 2 ADP + Carbamoyl phosphate + Orthophosphate | plastid | 6.3.4.16 | - | -
glutamate dehydrogenase, putative, mitochondrial | H2O + L-Glutamate + NAD+ ⇌ 2-Oxoglutarate + H+ + NADH + NH3 | mitochondrion | 1.4.1.4 | - | -
glutamate-ammonia ligase (EC 6.3.1.2) precursor, chloroplast (clone lambdaAtgsl1) (pir||S18600); chloroplast and mitochondrial | ATP + L-Glutamate + NH3 ⇌ ADP + L-Glutamine + Orthophosphate | mitochondrion | 6.3.1.2 | - | -
nitrilase 2 (NIT2) | 2 H2O + Nitrile → Carboxylate + NH3 | cytosol | - | - | -
phenylalanine ammonia-lyase 1 (PAL1) | L-Phenylalanine ⇌ NH3 + trans-Cinnamate | cytosol | 4.3.1.24 | - | -
ferredoxin--nitrite reductase, putative | 7 H+ + Nitrite + 6 Reduced ferredoxin → 2 H2O + NH3 + 6 Oxidized ferredoxin | plastid | 1.7.7.1 | - | -
nitrate reductase 2 (NR2) | H+ + NADH + Nitrate → H2O + NAD+ + Nitrite | cytosol | - | - | -
ferredoxin--nitrite reductase, putative | 7 H+ + Nitrite + 6 Reduced ferredoxin → 2 H2O + NH3 + 6 Oxidized ferredoxin | cytosol | 1.7.7.1 | - | -
L-Cystathionine Lysteine-lyase (deaminating) | 2-Oxobutanoate + L-Cysteine + NH3 → H2O + L-Cystathionine | cytosol | - | - | -
aminomethyltransferase, putative | Glycine + NAD+ + Tetrahydrofolate ⇌ 5,10-Methylenetetrahydrofolate + CO2 + H+ + NADH + NH3 | cytosol | 2.1.2.10 | - | -
glutamate synthase, chloroplast (GLU2) / ferredoxin-dependent glutamate synthase (Fd-GOGAT 2) | 2-Oxoglutarate + L-Glutamine + 2 Reduced ferredoxin → 2 L-Glutamate + 2 Oxidized ferredoxin | plastid | 1.4.7.1 | - | -
glutamate-ammonia ligase (EC 6.3.1.2) precursor, chloroplast (clone lambdaAtgsl1) (pir||S18600); chloroplast and mitochondrial | ATP + L-Glutamate + NH3 ⇌ ADP + L-Glutamine + Orthophosphate | plastid | 6.3.1.2 | - | -
glutamate synthase, NADH-dependent glutamate synthase, located in plastid | 2-Oxoglutarate + H+ + L-Glutamine + NADH → 2 L-Glutamate + NAD+ | plastid | 1.4.1.14 | - | -
glutamate synthase [NADH], chloroplast, putative | 2-Oxoglutarate + H+ + L-Glutamine + NADPH → 2 L-Glutamate + NADP+ | cytosol | 1.4.1.13 | - | -
glutamate dehydrogenase, putative | H2O + L-Glutamate + NAD+ ⇌ 2-Oxoglutarate + H+ + NADH + NH3 | cytosol | 1.4.1.3 | - | -
glutamine synthetase, putative, cytosolic | ATP + L-Glutamate + NH3 ⇌ ADP + L-Glutamine + Orthophosphate | cytosol | 6.3.1.2 | - | -
asparagine synthetase 1 [glutamine-hydrolyzing] / glutamine-dependent asparagine synthetase 1 (ASN1) | ATP + H2O + L-Aspartate + L-Glutamine → AMP + L-Asparagine + L-Glutamate + Pyrophosphate | cytosol | 6.3.5.4 | - | -
asparaginase | H2O + L-Asparagine → L-Aspartate + NH3 | cytosol | - | - | -

Subsystem: Nitrogen metabolism